Lactobacillus zeae DSM 20178 = KCTC 3804 (Tjmoutinho/Lactobacillus): Ubiquinone and other terpenoid-quinone biosynthesis
Organism: Lacticaseibacillus zeae DSM 20178 = KCTC 3804
7 reactions and 6 genes.
The model file names no subsystems; reactions are grouped by the subsystem or pathway that their identifiers have in BiGG, VMH, KEGG or MetaCyc, so a group may be only a fragment of its pathway.

reaction | equation | compartment | EC | gene rule | PMID
rxn00527_c: L-Tyrosine:2-oxoglutarate aminotransferase | 2-Oxoglutarate + L-Tyrosine ⇌ L-Glutamate + p-hydroxyphenylpyruvate | cytosol | 2.6.1.1, 2.6.1.5, 2.6.1.57 | (1423816_._3_._peg_._238 or 1423816_._3_._peg_._2885) or (1423816_._3_._peg_._2108 or 1423816_._3_._peg_._603) or (1423816_._3_._peg_._283 or 1423816_._3_._peg_._293) | -
rxn03397_c | S-Adenosyl-L-methionine + 2-Octaprenyl-6-methoxy-1,4-benzoquinone → S-Adenosyl-homocysteine + H+ + 2-Octaprenyl-3-methyl-6-methoxy-1,4-benzoquinone | cytosol | 2.1.1.201 | - | -
rxn04139_c: 2-Octaprenyl-3-methyl-6-methoxy-1,4-benzoquinone ,NADPH2:oxygen oxidoreductase | NADPH + O2 + H+ + 2-Octaprenyl-3-methyl-6-methoxy-1,4-benzoquinone → H2O + NADP + 2-Octaprenyl-3-methyl-5-hydroxy-6-methoxy-1,4-benzoquinone | cytosol | 1.14.13.- | - | -
rxn11946_c: 3-demethylubiquinone-9 3-o-methyltransferase | S-Adenosyl-L-methionine + 2-Octaprenyl-3-methyl-5-hydroxy-6-methoxy-1,4-benzoquinone → S-Adenosyl-homocysteine + H+ + Ubiquinone-8 | cytosol | 2.1.1.64 | - | -
rxn03893_c: all-trans-octaprenyl-diphosphate:4-hydroxybenzoate 3-octaprenyltransferase | 4-Hydroxybenzoate + Farnesylfarnesylgeraniol → PPi + H+ + 3-Octaprenyl-4-hydroxybenzoate | cytosol | 2.5.1.-, 2.5.1.39 | - | -
rxn03393_c: 3-octaprenyl-4-hydroxybenzoate carboxy-lyase | H+ + 3-Octaprenyl-4-hydroxybenzoate → CO2 + 2-Octaprenylphenol | cytosol | 4.1.1.- | - | -
rxn03395_c: S-adenosyl-L-methionine:3-(all-trans-octaprenyl)benzene-1,2-diol 2-O-methyltransferase | S-Adenosyl-L-methionine + 2-Octaprenyl-6-hydroxyphenol → S-Adenosyl-homocysteine + H+ + 2-Octaprenyl-6-methoxyphenol | cytosol | 2.1.1.222 | - | -

Genes: 1423816_._3_._peg_._238, 1423816_._3_._peg_._2885, 1423816_._3_._peg_._2108, 1423816_._3_._peg_._603, 1423816_._3_._peg_._283, 1423816_._3_._peg_._293